Lysine metabolism in an organism or community that the file does not name
Subsystem of SRR9222181.asm1 (Gibbons-Lab/2021_microbiome_course_data), a genome-scale metabolic model of an organism or community that the file does not name. It holds 10 reactions and 5 genes.
The model file names no subsystems; reactions are grouped by the subsystem or pathway that their identifiers have in BiGG, VMH, KEGG or MetaCyc, so a group may be only a fragment of its pathway.

- 1,5-Diaminopentane + 2-Oxoglutarate → L-Glutamate + H2O + H+ + Piperideine in the cytosol. Cadaverine aminotranferase, no gene assigned. MetaNetX MNXR97139.
- 5-Aminopentanoate + 2-Oxoglutarate ⇌ L-Glutamate + 5-Oxopentanoate in the cytosol. 5-aminopentanoate:2-oxoglutarate aminotransferase (EC 2.6.1.48), encoded by k141_241_16. Rhea 10212, 10213; KEGG R02274; MetaNetX MNXR95904.
- H2O + NAD+ + 5-Oxopentanoate ⇌ Glutarate + 2 H+ + NADH in the cytosol. Glutarate-semialdehyde:NAD+ oxidoreductase (EC 1.2.1.20), no gene assigned. Rhea 12064, 12065; KEGG R02401; MetaNetX MNXR102248.
- ATP + CoA + Glutarate → ADP + Glutaryl-CoA mitochondria + Phosphate in the cytosol. Glutaryl-CoA synthetase (EC 6.2.1.6), encoded by k141_643_21. Rhea 14169, 14170; KEGG R02402; MetaNetX MNXR100212.
- S-Glutaryldihydrolipoamide + CoA ⇌ Dihydrolipoamide + Glutaryl-CoA mitochondria in the cytosol. Glutaryl CoAdihydrolipoamide S succinyltransferase (EC 2.3.1.61), encoded by k141_483_42 or k141_483_43. MetaNetX MNXR100213.
- FAD + Glutaryl-CoA mitochondria + H+ → Crotonoyl-CoA + CO2 + FADH2 in the cytosol. Glutaryl-CoA dehydrogenase (citosol) (EC 1.3.8.6, 1.3.99.7), no gene assigned. Rhea 13389, 13390; KEGG R02487; MetaNetX MNXR100293.
- 2 H2O + NAD+ + Piperideine → 5-Aminopentanoate + H+ + NADH in the cytosol. Piperideine dehydrogenase (EC 1.5.1), no gene assigned. MetaNetX MNXR103138.
- 2-Oxoglutarate + D-Lysine ⇌ 6-Amino-2-oxohexanoate + D-Glutamate in the cytosol. D Lysine2 oxoglutarate aminotransferase, encoded by k141_722_39. Rhea 30875, 30876; MetaNetX MNXR97506.
- D-Lysine + Pyruvate ⇌ 6-Amino-2-oxohexanoate + D-Alanine in the cytosol. D Lysinepyruvate aminotransferase, encoded by k141_722_39. MetaNetX MNXR97507.
- 2 Oxoadipate + H+ + Lipoamide → S-Glutaryldihydrolipoamide + CO2 in the cytosol. 2 Oxoadipatelipoamde 2 oxidoreductase decarboxylating and acceptor succinylating (EC 1.2.4.2), encoded by k141_483_42. MetaNetX MNXR102246.